Vitamin B12 metabolism in Salmonella enterica subsp enterica serovar Newport str CVM 19447
Subsystem of AGORA2 Salmonella enterica subsp enterica serovar Newport str CVM 19447, a genome-scale metabolic model of Salmonella enterica subsp enterica serovar Newport str CVM 19447, version 2.01. It holds 36 reactions and 30 genes.

1. Cobinamide adenyltransferase (CBIAT), EC 2.5.1.17
   ATP + Cobinamide + H+ <=> Adenosyl cobinamide + triphosphate(5-)  (cytosol)
   Genes: SEEN447_RS29050

2. Adenosyl cobinamide kinase (ADOCBIK), EC 2.7.1.156
   Adenosyl cobinamide + ATP => Adenosyl cobinamide phosphate + ADP + H+  (cytosol)
   Genes: SEEN447_RS35075 or (SEEN447_RS26185 or WP_000951820.1)

3. Adenosyl cobinamide phosphate guanyltransferase (ACBIPGT), EC 2.7.1.156
   Adenosyl cobinamide phosphate + GTP + H+ => Adenosine-GDP-cobinamide + Diphosphate  (cytosol)
   Genes: 796737.3.2477_35.peg

4. Adenosylcobalamin 5-phosphate synthase (ADOCBLS), EC 3.1.3.73
   Adenosine-GDP-cobinamide + N1-(alpha-D-ribosyl)-5,6-dimethylbenzimidazole => Adenosylcobalamin + GMP + H+  (cytosol)
   Genes: 796737.3.2478_37.peg

5. Adenosyl cobinamide kinase (GTP) (ADOCBIK2), EC 2.7.1.156
   Adenosyl cobinamide + GTP => Adenosyl cobinamide phosphate + GDP + H+  (cytosol)
   Genes: SEEN447_RS35075 or (WP_000951820.1 or SEEN447_RS26185)

6. NADH cobIIalamin oxidoreductase (CBL2D), EC 1.16.1.4
   2 Cob(I)alamin + H+ + NAD+ <=> 2 Cob(II)alamin + NADH  (cytosol)
   Genes: SEEN447_RS34900

7. precorrin-3B C17-methyltransferase (CPC3MT), EC 2.1.1.131
   S-Adenosyl-L-methionine + cobalt-precorrin 3 => S-Adenosyl-L-homocysteine + cobalt-precorrin 4  (cytosol)
   Genes: 796737.3.2467_9.peg or 796737.3.2468_9.peg

8. S adenosyl L methionine precorrin 1 C methyltransferase (P1CM)
   S-Adenosyl-L-methionine + Precorrin 1 <=> S-Adenosyl-L-homocysteine + dihydrosirohydrochlorin  (cytosol)
   Genes: SEEN447_RS24895

9. S adenosyl L methionine uroporphyrinogen III C methyltransferase (UPP3MT3)
   S-Adenosyl-L-methionine + Uroporphyrinogen III <=> S-Adenosyl-L-homocysteine + H+ + Precorrin 1  (cytosol)
   Genes: SEEN447_RS24895

10. precorrin-2 C20-methyltransferase (PC20M), EC 2.1.1.130
   S-Adenosyl-L-methionine + dihydrosirohydrochlorin => S-Adenosyl-L-homocysteine + H+ + Precorrin 3 A  (cytosol)
   Genes: 796737.3.2471.peg

11. sirohydrochlorin dehydrogenase (NAD) (SHCHD2), EC 1.3.1.76, 2.1.1.107
   dihydrosirohydrochlorin + NAD+ => H+ + NADH + sirohydrochlorin  (cytosol)
   Genes: 796737.3.299_1_2.peg or 796737.3.299_1_2.peg

12. sirohydrochlorin cobaltochelatase, irreversible (SHCHCC2), EC 4.99.1.3
   Co2+ + sirohydrochlorin => cobalt-precorrin 2 + H+  (cytosol)
   Genes: 796737.3.2470_3.peg

13. sirohydrochlorin ferrochelatase (SHCHF), EC 2.1.1.107, 1.3.1.76, 4.99.1.4
   Fe2+ + sirohydrochlorin => 3 H+ + Siroheme  (cytosol)
   Genes: SEEN447_RS24895 or SEEN447_RS35040

14. precorrin-4 C11-methyltransferase (CPC4MT), EC 2.1.1.133
   S-Adenosyl-L-methionine + cobalt-precorrin 4 => S-Adenosyl-L-homocysteine + cobalt-precorrin 5 + H+  (cytosol)

15. precorrin-5 C1-methyltransferase (CPC5MT), EC 2.1.1.-
   S-Adenosyl-L-methionine + cobalt-precorrin 5 + H2O => Acetaldehyde + S-Adenosyl-L-homocysteine + cobalt-precorrin 6 + H+  (cytosol)

16. precorrin-6A reductase (CPC6R), EC 1.3.1.54
   cobalt-precorrin 6 + H+ + NADPH => cobalt-dihydro-precorrin 6 + NADP+  (cytosol)
   Genes: 796737.3.2469_15.peg

17. precorrin-6Y C5,15-methyltransferase (decarboxylating) (CPC6MT), EC 2.1.1.132
   2 S-Adenosyl-L-methionine + cobalt-dihydro-precorrin 6 => 2 S-Adenosyl-L-homocysteine + CO2 + cobalt-precorrin 8 + H+  (cytosol)
   Genes: 796737.3.2464_21.peg

18. precorrin-8X methylmutase (CPC8MM), EC 5.4.1.2
   cobalt-precorrin 8 <=> Cobyrinate  (cytosol)
   Genes: 796737.3.2462_24.peg

19. Cob(II)yrinate a,c-diamide synthase (glutamine-hydrolysing) (CYRDAS), EC 6.3.1.-
   2 ATP + Cobyrinate + 2 L-glutamine + H2O => 2 ADP + Cob(II)yrinate a,c diamide + 2 L-glutamate + H+ + Diphosphate  (cytosol)
   Genes: 796737.3.2460_27.peg

20. cob(II)yrinic acid a,c-diamide reductase (CYRDAR), EC 1.16.8.1
   2 Cob(II)yrinate a,c diamide + NADH => 2 Cob(I)yrinate a,c diamide + H+ + NAD+  (cytosol)

21. cob(I)yrinic acid a,c-diamide adenosyltransferase (CYRDAAT), EC 2.5.1.17
   ATP + Cob(I)yrinate a,c diamide + H+ => Adenosyl cobyrinate diamide + triphosphate(5-)  (cytosol)
   Genes: 796737.3.1185_31.peg or 796737.3.2445_31.peg

22. adenosylcobyric acid synthase (glutamine-hydrolysing) (ADCYRS), EC 6.3.5.10
   Adenosyl cobyrinate diamide + 4 ATP + 4 L-glutamine + 4 H2O => adenosyl-cobyric acid + 4 ADP + 4 L-glutamate + 4 H+ + 4 phosphate  (cytosol)
   Genes: 796737.3.2476.peg

23. adenosylcobinamide-phosphate synthase (ADCPS1), EC 6.3.1.10
   adenosyl-cobyric acid + 1-Aminopropan-2-ol + ATP => Adenosyl cobinamide + ADP + H+ + phosphate  (cytosol)
   Genes: 796737.3.2857.peg

24. adenosylcobinamide-phosphate synthase (ADCPS2), EC 6.3.1.10
   adenosyl-cobyric acid + D-1-Aminopropan-2-ol O-phosphate + ATP => Adenosyl cobinamide phosphate + ADP + H+ + phosphate  (cytosol)
   Genes: 796737.3.2461_33.peg

25. Precorrin-5 C1-methyltransferase, step 2 (CPC5MT2)
   S-Adenosyl-L-methionine + Cobalt-precorrin-5b => S-Adenosyl-L-homocysteine + cobalt-precorrin 6  (cytosol)
   Genes: 796737.3.2463_13.peg

26. Oxygen Independent coproporphyrinogen-III oxidase (CPPPGO2), EC 1.3.99.22
   2 S-Adenosyl-L-methionine + Coproporphyrinogen III => 2 CO2 + 2 5-Deoxyadenosine + 2 L-methionine + Protoporphyrinogen IX  (cytosol)
   Genes: SEEN447_RS23570

27. protoporphyrinogen oxidase (anaerobic) (PPPGO3), EC 1.3.3.4
   3 Fumarate + Protoporphyrinogen IX => Protoporphyrin + 3 Succinate  (cytosol)
   Genes: SEEN447_RS45050

28. L threonine kinase (LTHRK), EC 2.7.1.177
   ATP + L-threonine => ADP + H+ + L-Threonine O-3-phosphate  (cytosol)

29. threonine-phosphate decarboxylase (THRPD), EC 4.1.1.81
   H+ + L-Threonine O-3-phosphate => D-1-Aminopropan-2-ol O-phosphate + CO2  (cytosol)
   Genes: 796737.3.976.peg

30. precorrin-3B C17-methyltransferase (PC17M), EC 2.1.1.131
   S-Adenosyl-L-methionine + Precorrin 3B => S-Adenosyl-L-homocysteine + 3 H+ + Precorrin 4  (cytosol)
   Genes: 796737.3.2467_9.peg or 796737.3.2468_9.peg

31. precorrin-4 C11-methyltransferase (PC11M), EC 2.1.1.133
   S-Adenosyl-L-methionine + Precorrin 4 => S-Adenosyl-L-homocysteine + H+ + Precorrin 5  (cytosol)
   Genes: 796737.3.2466.peg

32. precorrin-6A reductase (PC6AR), EC 1.3.1.54
   H+ + NADPH + Precorrin 6A => NADP+ + Precorrin 6B  (cytosol)
   Genes: 796737.3.2469_15.peg

33. precorrin-6Y C5,15-methyltransferase (decarboxylating) (PC6YM), EC 2.1.1.132
   2 S-Adenosyl-L-methionine + Precorrin 6B => 2 S-Adenosyl-L-homocysteine + CO2 + 2 H+ + Precorrin 8  (cytosol)
   Genes: 796737.3.2465_17.peg

34. precorrin-8X methylmutase (PC8XM), EC 5.4.1.2
   H+ + Precorrin 8 => Hydrogenobyrinate  (cytosol)
   Genes: 796737.3.2462_24.peg

35. Hydrogenobyrinate  <=> Hydrogenobyrinate a,c diamide (R05224), EC 6.3.5.9, 6.3.5.11
   2 ATP + 2 L-glutamine + H2O + Hydrogenobyrinate => 2 ADP + 2 L-glutamate + H+ + Hydrogenobyrinate a,c diamide + Diphosphate  (cytosol)
   Genes: 796737.3.2460_27.peg

36. alpha-ribazole 5-phosphate phosphatase (RZ5PP), EC 3.1.3.-
   N1-(5-Phospho-alpha-D-ribosyl)-5,6-dimethylbenzimidazole + H2O => phosphate + N1-(alpha-D-ribosyl)-5,6-dimethylbenzimidazole  (cytosol)
   Genes: SEEN447_RS28050

Genes: 796737.3.2477_35.peg, 796737.3.2857.peg, 796737.3.2461_33.peg, 796737.3.2476.peg, SEEN447_RS35075, SEEN447_RS26185, WP_000951820.1, 796737.3.2478_37.peg, SEEN447_RS29050, SEEN447_RS34900, 796737.3.2467_9.peg, 796737.3.2468_9.peg, 796737.3.2463_13.peg, 796737.3.2464_21.peg, 796737.3.2469_15.peg, 796737.3.2462_24.peg, SEEN447_RS23570, 796737.3.1185_31.peg, 796737.3.2445_31.peg, 796737.3.2460_27.peg, SEEN447_RS24895, 796737.3.2466.peg, 796737.3.2471.peg, 796737.3.2465_17.peg, SEEN447_RS45050, SEEN447_RS28050, 796737.3.2470_3.peg, 796737.3.299_1_2.peg, SEEN447_RS35040, 796737.3.976.peg